matlab (SysBioChalmers/nomenclature-toolbox): Valine, leucine and isoleucine biosynthesis
Organism: an organism or community that the file does not name
9 reactions and 16 genes.
The model file names no subsystems; reactions are grouped by the subsystem or pathway that their identifiers have in BiGG, VMH, KEGG or MetaCyc, so a group may be only a fragment of its pathway.

- Acetyl-CoA + H2O + 3-Methyl-2-oxobutanoate -> H+ + CoA + 2-Isopropylmalate in the cytosol. 3-Carboxy-3-hydroxy-4-methylpentanoate 3-methyl-2-oxobutanoate-lyase (EC 2.3.3.13, 4.1.3.12), encoded by kb|g.23407.CDS.378.
- 2-Isopropylmalate <-> H2O + 2-Isopropylmaleate in the cytosol. 2-Isopropylmalate hydro-lyase (EC 4.2.1.33), encoded by (kb|g.23407.CDS.862 or kb|g.23407.CDS.745) or (kb|g.23407.CDS.412 or kb|g.23407.CDS.829).
- 3-Isopropylmalate <-> H2O + 2-Isopropylmaleate in the cytosol. 3-Isopropylmalate hydro-lyase (EC 4.2.1.33), encoded by (kb|g.23407.CDS.412 or kb|g.23407.CDS.829) and (kb|g.23407.CDS.862 or kb|g.23407.CDS.745).
- 2,3-Dihydroxy-3-methylvalerate -> H2O + 3MOP in the cytosol. 2 3 Dihydroxy 3 methylpentanoate hydro lyase (EC 4.2.1.9), encoded by kb|g.23407.CDS.260 or kb|g.23407.CDS.793 or kb|g.23407.CDS.1159 or kb|g.23407.CDS.1436 or kb|g.23407.CDS.393 or kb|g.23407.CDS.1351 or kb|g.23407.CDS.87.
- NAD + 3-Isopropylmalate <-> H+ + NADH + 2-isopropyl-3-oxosuccinate in the cytosol. 3-Isopropylmalate:NAD+ oxidoreductase (EC 1.1.1.85), encoded by kb|g.23407.CDS.677 or kb|g.23407.CDS.597.
- H+ + 2-isopropyl-3-oxosuccinate -> CO2 + 4MOP in the cytosol. 2-Oxo-4-methyl-3-carboxypentanoate decarboxylation, encoded by unknown gene.
- NADP + 2,3-Dihydroxy-3-methylvalerate <-> H+ + NADPH + (R)-3-Hydroxy-3-methyl-2-oxopentanoate in the cytosol. 2 3 Dihydroxy 3 methylpentanoate NADP oxidoreductase (EC 1.1.1.86), encoded by kb|g.23407.CDS.366 or kb|g.23407.CDS.248.
- 2-Aceto-2-hydroxybutanoate <-> (R)-3-Hydroxy-3-methyl-2-oxopentanoate in the cytosol. (S)-2-Aceto-2-hydroxybutanoate:NADP+ oxidoreductase (isomerizing) (EC 1.1.1.86, 5.4.99.3), encoded by kb|g.23407.CDS.366 or kb|g.23407.CDS.248.
- NADP + 2,3-Dihydroxy-isovalerate <-> H+ + NADPH + 2-Oxo-3-hydroxyisovalerate in the cytosol. 2 3 Dihydroxy 3 methylbutanoate NADP oxidoreductase (EC 1.1.1.86), encoded by kb|g.23407.CDS.366 or kb|g.23407.CDS.248.

Genes: kb|g.23407.CDS.378, kb|g.23407.CDS.260, kb|g.23407.CDS.793, kb|g.23407.CDS.1159, kb|g.23407.CDS.1436, kb|g.23407.CDS.393, kb|g.23407.CDS.1351, kb|g.23407.CDS.87, kb|g.23407.CDS.677, kb|g.23407.CDS.597, kb|g.23407.CDS.366, kb|g.23407.CDS.248, kb|g.23407.CDS.862, kb|g.23407.CDS.745, kb|g.23407.CDS.412, kb|g.23407.CDS.829